Path2Models BMID000000141304: Phosphonate and phosphinate metabolism
Organism: Escherichia coli (strain K12 / DH10B)
6 reactions and 9 genes.
The model assigns no subsystems; reactions are grouped by the KEGG pathway of their KEGG reaction, so a group may be only a fragment of its pathway. Arrows are two-way because the pipeline did not curate directions.

1. Phosphonoacetate phosphonohydrolase (MNXR6705_i), EC 3.11.1.2
   H2O + hydrogen phosphonatoacetate(2-) ⇌ H(+) + acetate + phosphate  (intracellular)
   Genes: ECDH10B_4300

2. acetyl-CoA:demethylphosphinothricin N-acetyltransferase (MNXR18463_i), EC 2.3.1.-
   H(+) + CoA + N-acetyl demethylphosphinothricin ⇌ acetyl-CoA(4-) + demethyl-phosphinothricin  (intracellular)
   Genes: ECDH10B_1578

3. RXN0-6732.c (MNXR61426_i), EC 2.7.8.37
   H(+) + methylphosphonate + ATP ⇌ alpha-D-ribose 1-methylphosphonate 5-triphosphate + adenine  (intracellular)
   Genes: ECDH10B_4287 or ECDH10B_4290 or ECDH10B_4291 or ECDH10B_4292

4. RXN0-6733.c (MNXR61427_i), EC 3.6.1.63
   2 H(+) + diphosphate(3-) + alpha-D-ribose 1-methylphosphonate 5-phosphate ⇌ alpha-D-ribose 1-methylphosphonate 5-triphosphate + H2O  (intracellular)
   Genes: ECDH10B_4286

5. alpha-D-Ribose 1-methylphosphonate 5-phosphate <=> alpha-D-Ribose-1,2-cyclic-phosphate-5-phosphate + Methane (R10204_i), EC 4.7.1.1
   alpha-D-ribose 1-methylphosphonate 5-phosphate ⇌ kegg_C20440 + methane  (intracellular)
   Genes: ECDH10B_4289

6. alpha-D-Ribose-1,2-cyclic-phosphate-5-phosphate + H2O <=> D-Ribose 1,5-bisphosphate (R10205_i), EC 3.1.4.55
   kegg_C20440 + H2O ⇌ alpha-D-ribose 1,5-bisphosphate  (intracellular)
   Genes: ECDH10B_4283

Genes: ECDH10B_4300, ECDH10B_1578, ECDH10B_4287, ECDH10B_4290, ECDH10B_4291, ECDH10B_4292, ECDH10B_4286, ECDH10B_4289, ECDH10B_4283